A KEGG organism pathway
Organism: Dyella thailandensis (Prokaryotes > Bacteria > other Gammaproteobacteria > Dyella)
Projected from a reference pathway through KEGG orthologs, so not all of it need apply to this organism.
Only part of this genome's gene assignments is listed here.

Reactions:
  L-Glutamate => L-Glutamyl-tRNA(Glu). tRNA(Glu) + L-Glutamate + ATP <=> L-Glutamyl-tRNA(Glu) + Diphosphate + AMP (R05578, EC 6.1.1.17). Catalysed by glutamyl-tRNA synthetase: gltX (ACQVBX_08670).
  L-Glutamyl-tRNA(Glu) => (S)-4-Amino-5-oxopentanoate. L-Glutamyl-tRNA(Glu) + NADPH + H+ <=> (S)-4-Amino-5-oxopentanoate + tRNA(Glu) + NADP+ (R04109, EC 1.2.1.70). Catalysed by glutamyl-tRNA reductase: hemA (ACQVBX_10320).
  Pimeloyl-[acyl-carrier protein] methyl ester => Pimeloyl-[acyl-carrier protein]. Pimeloyl-[acyl-carrier protein] methyl ester + H2O <=> Pimeloyl-[acyl-carrier protein] + Methanol (R09725, EC 3.1.1.85). Catalysed by pimeloyl-[acyl-carrier protein] methyl ester esterase: bioH (ACQVBX_15560).
  GTP => 2,5-Diamino-6-(5-phospho-D-ribosylamino)pyrimidin-4(3H)-one. GTP + 4 H2O <=> Formate + 2,5-Diamino-6-(5-phospho-D-ribosylamino)pyrimidin-4(3H)-one + 2 Orthophosphate (R00425, EC 3.5.4.25). Catalysed by 3,4-dihydroxy 2-butanone 4-phosphate synthase / GTP cyclohydrolase II: ribBA (ACQVBX_11430).
  D-Ribulose 5-phosphate => L-3,4-Dihydroxybutan-2-one 4-phosphate. D-Ribulose 5-phosphate <=> L-3,4-Dihydroxybutan-2-one 4-phosphate + Formate (R07281, EC 4.1.99.12). Catalysed by 3,4-dihydroxy 2-butanone 4-phosphate synthase / GTP cyclohydrolase II: ribBA.
  Thiamin monophosphate => Thiamin diphosphate. ATP + Thiamin monophosphate <=> ADP + Thiamin diphosphate (R00617, EC 2.7.4.16). Catalysed by thiamine-monophosphate kinase: thiL (ACQVBX_11405).
  O-Phospho-4-hydroxy-L-threonine => 2-Amino-3-oxo-4-phosphonooxybutyrate. O-Phospho-4-hydroxy-L-threonine + NAD+ <=> 2-Amino-3-oxo-4-phosphonooxybutyrate + NADH + H+ (R05681, EC 1.1.1.262). Catalysed by 4-hydroxythreonine-4-phosphate dehydrogenase: pdxA (ACQVBX_11915).
  2-Amino-3-oxo-4-phosphonooxybutyrate => 3-Amino-2-oxopropyl phosphate. 2-Amino-3-oxo-4-phosphonooxybutyrate <=> 3-Amino-2-oxopropyl phosphate + CO2 (R07406, EC 1.1.1.262). Catalysed by 4-hydroxythreonine-4-phosphate dehydrogenase: pdxA.
  L-Glutamine => Carbamoyl phosphate. 2 ATP + L-Glutamine + HCO3- + H2O <=> 2 ADP + Orthophosphate + L-Glutamate + Carbamoyl phosphate (R00575, EC 6.3.5.5). Catalysed by carbamoyl-phosphate synthase large subunit: carB (ACQVBX_06510).
  Orotate + 5-Phospho-alpha-D-ribose 1-diphosphate => Orotidine 5'-phosphate. Orotidine 5'-phosphate + Diphosphate <=> Orotate + 5-Phospho-alpha-D-ribose 1-diphosphate (R01870, EC 2.4.2.10). Catalysed by orotate phosphoribosyltransferase: pyrE (ACQVBX_15380).
  ADP => ATP. ATP + NDP <=> ADP + Nucleoside triphosphate (R00331, EC 2.7.4.6). Catalysed by nucleoside-diphosphate kinase: ndk (ACQVBX_06295).
  UDP <=> UTP. ATP + UDP <=> ADP + UTP (R00156, EC 2.7.4.6). Catalysed by nucleoside-diphosphate kinase: ndk.
  CTP <=> CDP. ATP + CDP <=> ADP + CTP (R00570, EC 2.7.4.6). Catalysed by nucleoside-diphosphate kinase: ndk.
  L-Methionine => S-Adenosyl-L-methionine. Orthophosphate + Diphosphate + S-Adenosyl-L-methionine <=> ATP + L-Methionine + H2O (R00177, EC 2.5.1.6). Catalysed by S-adenosylmethionine synthetase: metK (ACQVBX_12080).

Name of this pathway: Biosynthesis of cofactors - Dyella thailandensis
KEGG pathway dtd01240
Class: Pathway map
